filtered-Reactions.tbl (DriesClose/Validation-PaRMMoSaHN): L-lysine degradation I
Organism: an organism or community that the file does not name
3 reactions and 1 gene.

- H+ + L-Lysine -> CO2 + Cadaverine in the cytosol. L-lysine carboxy-lyase (cadaverine-forming) (EC 4.1.1.18), no gene assigned.
- 2-Oxoglutarate + Putrescine -> L-Glutamate + 4-Aminobutanal in the cytosol. putrescine:2-oxoglutarate aminotransferase (EC 2.6.1.82), encoded by BPNJPA_09905.
- 4-Aminobutanal <-> H2O + 1-Pyrroline in the cytosol. rxn05118 (EC 2.6.1.82), encoded by BPNJPA_09905.